IAI1 (PaulineGHG/aucomana): 3,6-anhydro-alpha-L-galactopyranose degradation
Organism: an organism or community that the file does not name
3 reactions and 5 genes.

1. 2-Dehydro-3-deoxy-D-gluconate:NAD+ 5-oxidoreductase
   2-dehydro-3-deoxy-D-gluconate + NAD+ ⇌ 3-deoxy-D-glycero-2,5-hexodiulosonate + NADH + H+  (cytosol)
   Genes: ECIAI1_2952

2. ketodeoxygluconokinase
   2-dehydro-3-deoxy-D-gluconate + ATP → H+ + 2-dehydro-3-deoxy-D-gluconate 6-phosphate + ADP  (cytosol)
   Genes: (ECIAI1_1835) or (ECIAI1_3677)

3. multifunctional 2-keto-3-deoxygluconate 6-phosphate aldolase and 2-keto-4-hydroxyglutarate aldolase and oxaloacetate decarboxylase
   2-dehydro-3-deoxy-D-gluconate 6-phosphate → D-glyceraldehyde 3-phosphate + pyruvate  (cytosol)
   Genes: (ECIAI1_1923) or (ECIAI1_3871)